Glyoxylate and dicarboxylate metabolism in Staphylococcus epidermidis AU12 03
Subsystem of AGORA2 Staphylococcus epidermidis AU12 03, a genome-scale metabolic model of Staphylococcus epidermidis AU12 03, version 2.01. It holds 7 reactions and 13 genes.

1. 2-Hydroxy-3-oxoadipate glyoxylate-lyase (carboxylating) (2H3OGL)
   2-Hydroxy-3-oxoadipate + Carbon dioxide <-> 2-Oxoglutarate + glyoxylate + proton  (cytosol)
   Genes: B440_RS07455

2. glu-L[c]:ferredoxin oxidoreductase (transaminating) (GLFRDO), EC 1.4.7.1
   Oxidized ferredoxin + 2 L-glutamate <-> 2-Oxoglutarate + Reduced ferredoxin + L-glutamine  (cytosol)
   Genes: 1220510.3.1451_5.peg
   MetaNetX MNXR35431

3. Glyoxylate Oxidase (GLXO1)
   glyoxylate + Water + Nicotinamide adenine dinucleotide -> 2 proton + Nicotinamide adenine dinucleotide - reduced + oxalate(2-)  (cytosol)
   Genes: aldA or EQW00_RS04095 or B440_RS01395 or B440_RS00830 or EQW00_RS04705 or EQW00_RS02325
   MetaNetX MNXR100304

4. Glycolate dehydrogenase (NAD) (GLYCLTDx), EC 1.1.1.26
   glyoxylate + proton + Nicotinamide adenine dinucleotide - reduced -> glycolate + Nicotinamide adenine dinucleotide  (cytosol)
   Genes: ((B440_RS06870 or B440_RS04665) and (B440_RS06870 or B440_RS04665)) or (B440_RS04665 or B440_RS06870)
   MetaNetX MNXR2759

5. Glycolate Dehydrogenase (NADP) (GLYCLTDy), EC 1.1.1.79
   glyoxylate + proton + Nicotinamide adenine dinucleotide phosphate - reduced -> glycolate + Nicotinamide adenine dinucleotide phosphate  (cytosol)
   Genes: (B440_RS06870 or B440_RS04665) and (B440_RS06870 or B440_RS04665)
   Rhea 10995; KEGG R00465; MetaNetX MNXR100332

6. Formate Dehydrogenase (FDH), EC 1.2.1.2
   Formate + Nicotinamide adenine dinucleotide -> Carbon dioxide + Nicotinamide adenine dinucleotide - reduced  (cytosol)
   Genes: B440_RS04790 or B440_RS04785
   Rhea 15988; KEGG R00519; MetaNetX MNXR99475

7. Phosphoglycolate Phosphatase (PGLYCP), EC 3.1.3.18
   2-phosphonatoglycolate(3-) + Water -> glycolate + hydrogenphosphate  (cytosol)
   Genes: B440_RS04580
   MetaNetX MNXR4193